One subsystem of Model Exported from COBRA Toolbox (emilpaulitz/PCM), a genome-scale metabolic model of an organism or community that the file does not name: 11 reactions and 4 genes.

1. (1R,6R)-6-hydroxy-2-succinylcyclohexa-2,4-diene-1-carboxylate hydrolyase (2-succinylbenzoate-forming), EC 4.2.1.113
   (1R,6R)-6-Hydroxy-2-succinylcyclohexa-2,4-diene-1-carboxylate → H2O, water + 2-Succinylbenzoate  (chloroplast)
   Genes: At1g68890/At1g68900
   Rhea 10196, 10197; KEGG R04031; MetaNetX MNXR148517
   Note: Imported from aragem model, gpr from Uniprot

2. R12254
   O2, oxygen + 2 1,4-Dihydroxy-2-naphthoate ⇌ 2 H2O, water + 2 2-Carboxy-1,4-naphthoquinone  (chloroplast)
   Genes: unknown gene
   KEGG R12254; MetaNetX MNXR163736
   Note: Modified to account for stoichiometry; Mechanism unknown

3. 1,4-dihydroxy-2-naphthoyl-CoA hydrolase, EC 3.1.2.28
   H2O, water + 1,4-Dihydroxy-2-naphthoyl-CoA ⇌ CoA + 4 H+, proton + 1,4-Dihydroxy-2-naphthoate  (chloroplast)
   Genes: unknown gene
   Rhea 26309, 26310; KEGG R07262; MetaNetX MNXR159798

4. 2-succinyl-5-enolpyruvyl-6-hydroxy-3-cyclohexene-1-carboxylate synthase, EC 2.2.1.9
   alpha-Ketoglutarate, 2-Oxoglutarate + 2 H+, proton + Isochorismate → CO2, carbon dioxide + 2-Succinyl-5-enolpyruvyl-6-hydroxy-3-cyclohexene-1-carboxylate  (chloroplast)
   Genes: At1g68890/At1g68900
   Rhea 25593, 25594; KEGG R08165; MetaNetX MNXR146404
   Note: Imported from aragem model, gpr from Uniprot

5. 2-succinyl-6-hydroxy-2,4-cyclohexadiene-1-carboxylate synthase, EC 4.2.99.20
   2-Succinyl-5-enolpyruvyl-6-hydroxy-3-cyclohexene-1-carboxylate → Pyruvate + H+, proton + (1R,6R)-6-Hydroxy-2-succinylcyclohexa-2,4-diene-1-carboxylate  (chloroplast)
   Genes: At1g68890/At1g68900
   Rhea 25597, 25598; KEGG R08166; MetaNetX MNXR150168
   Note: Imported from aragem model, gpr from Uniprot

6. O-succinylbenzoate:CoA ligase (AMP-forming), EC 6.2.1.26
   Adenosine 5-triphosphate + CoA + 3 H+, proton + 2-Succinylbenzoate → Diphosphate, Pyrophosphate + Adenosine 5-monophosphate + 2-Succinylbenzoyl-CoA  (chloroplast)
   Genes: At1g30520
   Rhea 17009, 17010; KEGG R04030; MetaNetX MNXR146487
   Note: Imported from aragem model, gpr from Uniprot

7. 4-(2-carboxyphenyl)-4-oxobutanoyl-CoA dehydratase (cyclizing), EC 4.1.3.36
   2-Succinylbenzoyl-CoA → H2O, water + 1,4-Dihydroxy-2-naphthoyl-CoA  (chloroplast)
   Genes: GRMZM2G060156_T01.CDS or GRMZM2G060156_T02.CDS
   Rhea 26562, 26563; KEGG R07263; MetaNetX MNXR110946
   Note: Evidence and GPR from Uniprot or BRENDA

8. dithiothreitol reductase; mechanism unknown; required forphylloquinone biosynthesis
   NADPH + H+, proton + Oxidized dithiothreitol → NADP+ + Dithiothreitol  (chloroplast)

9. phylloquinone:oxidized-dithiothreitol oxidoreductase, EC 1.17.4.4
   Vitamin K1 epoxide + Dithiothreitol → H2O, water + Phylloquinone + Oxidized dithiothreitol  (chloroplast)
   Genes: unknown gene
   KEGG R03511; MetaNetX MNXR108218

10. peptidyl-glutamate 4-carboxylase (2-methyl-3-phytyl-1,4-naphthoquinone-epoxidizing), EC 4.1.1.90
   O2, oxygen + CO2, carbon dioxide + Phylloquinol + Gla protein precursor → H2O, water + Vitamin K1 epoxide + Gla protein  (chloroplast)
   Genes: unknown gene
   KEGG R05144; MetaNetX MNXR109351

11. recycling of Gla protein precursor; mechanism unknown; required for phylloquinone biosynthesis
   Gla protein → CO2, carbon dioxide + Gla protein precursor  (chloroplast)

Subsystem: Phylloquinone biosynthesis